Cardiolipin Biosynthesis CL(14:0/15:0/i-18:0/i-19:0) (SMP0274013)

Organism: Mus musculus
Category: Metabolite Pathway / Metabolic

Description:
Cardiolipin (CL) is an important component of the inner mitochondrial membrane where it constitutes about 20% of the total lipid composition. It is essential for the optimal function of numerous enzymes that are involved in mitochondrial energy metabolism (Wikipedia). Cardiolipin biosynthesis occurs mainly in the mitochondria, but there also exists an alternative synthesis route for CDP-diacylglycerol that takes place in the endoplasmic reticulum. This second route may supplement this pathway. All membrane-localized enzymes are coloured dark green in the image. First, dihydroxyacetone phosphate (or glycerone phosphate) from glycolysis is used by the cytosolic enzyme glycerol-3-phosphate dehydrogenase [NAD(+)] to synthesize sn-glycerol 3-phosphate. Second, the mitochondrial outer membrane enzyme glycerol-3-phosphate acyltransferase esterifies an acyl-group to the sn-1 position of sn-glycerol 3-phosphate to form 1-acyl-sn-glycerol 3-phosphate (lysophosphatidic acid or LPA). Third, the enzyme 1-acyl-sn-glycerol-3-phosphate acyltransferase converts LPA into phosphatidic acid (PA or 1,2-diacyl-sn-glycerol 3-phosphate) by esterifying an acyl-group to the sn-2 position of the glycerol backbone. PA is then transferred to the inner mitochondrial membrane to continue cardiolipin synthesis. Fourth, magnesium-dependent phosphatidate cytidylyltransferase catalyzes the conversion of PA into CDP-diacylglycerol. Fifth, CDP-diacylglycerol--glycerol-3-phosphate 3-phosphatidyltransferase synthesizes phosphatidylglycerophosphate (PGP). Sixth, phosphatidylglycerophosphatase and protein-tyrosine phosphatase dephosphorylates PGP to form phosphatidylglycerol (PG). Last, cardiolipin synthase catalyzes the synthesis of cardiolipin by transferring a phosphatidyl group from a second CDP-diacylglycerol to PG. It requires a divalent metal cation cofactor.

Reactions among these elements:
1. Dihydroxyacetone phosphate + NADH => Glycerol 3-phosphate + NAD; catalysed by Glycerol-3-phosphate dehydrogenase [NAD(+)], cytoplasmic (Gpd1)
2. CDP-DG(14:0/15:0) + Glycerol 3-phosphate => PGP(14:0/15:0) + Cytidine monophosphate; catalysed by CDP-diacylglycerol--glycerol-3-phosphate 3-phosphatidyltransferase, mitochondrial
3. Tetradecanoyl-CoA  + Glycerol 3-phosphate => Coenzyme A + LysoPA(14:0/0:0); catalysed by Glycerol-3-phosphate acyltransferase (Gpam), glycerol-3-phosphate acyltransferase
4. LysoPA(14:0/0:0) + Pentadecanoyl-CoA => Coenzyme A + PA(14:0/15:0); catalysed by 1-Acyl-sn-glycerol-3-phosphate acyltransferase epsilon

Proteins:
Glycerol-3-phosphate dehydrogenase [NAD(+)], cytoplasmic (Gpd1, P13707); Glycerol-3-phosphate dehydrogenase [NAD(+)], cytoplasmic (Gpd1, Q5DTS5); 1-Acyl-sn-glycerol-3-phosphate acyltransferase epsilon (Agpat5, Q9D1E8); 1-acyl-sn-glycerol-3-phosphate acyltransferase epsilon (Agpat5, Q8CGN6); Phosphatidate cytidylyltransferase 2 (Cds2, Q99L43); Phosphatidate cytidylyltransferase 2 (Cds2, Q6NSU1); CDP-diacylglycerol--glycerol-3-phosphate 3-phosphatidyltransferase, mitochondrial (Pgs1, Q8BHF7); CDP-diacylglycerol--glycerol-3-phosphate 3-phosphatidyltransferase, mitochondrial (Pgs1, Q8R4R7); Phosphatidylglycerophosphatase and protein-tyrosine phosphatase 1 (Ptpmt1, Q66GT5); Phosphatidylglycerophosphatase and protein-tyrosine phosphatase 1 (Ptpmt1, Q9D622); Glycerol-3-phosphate acyltransferase; Cardiolipin synthase

Genes in the diagram:
Gpam, Crls1

Metabolites:
CDP-DG(14:0/15:0); CDP-DG(i-18:0/i-19:0); Coenzyme A; Cytidine monophosphate; Cytidine triphosphate; Dihydroxyacetone phosphate; Glycerol 3-phosphate; Hydrogen Ion; LysoPA(14:0/0:0); NAD; NADH; PA(14:0/15:0); Pentadecanoyl-CoA; PG(16:0/16:0); PGP(14:0/15:0); Phosphate; Pyrophosphate; Tetradecanoyl-CoA ; Water

References:
PMID 3027100, PMID 3755721, PMID 3015943, PMID 1721057, PMID 16682971, PMID 16141072